AGORA2 Clostridium sp SS2 1: Bile acid metabolism
Organism: Clostridium sp SS2 1
5 reactions and 2 genes.

1. Glycochenodeoxycholate hydrolysis by bile salt hydrolase (EC 3.5.1.24)
   glycochenodeoxycholate + H2O → chenodeoxycholate + Glycine + H+  (extracellular space)
   Genes: 411484.7.174.peg

2. Glycocholate hydrolysis by bile salt hydrolase (EC 3.5.1.24)
   glycocholate + H2O → Cholate + Glycine + H+  (extracellular space)
   Genes: 411484.7.174.peg

3. 12-alpha hydroxysteroid dehydrogenase, NAD+ dependent, cholate specific
   Cholate [extracellular space] + NAD+ [cytosol] ⇌ 12-Dehydrocholate [extracellular space] + H+ [cytosol] + NADH [cytosol]
   Genes: 411484.7.peg.1247

4. Taurochenodeoxycholate hydrolysis by bile salt hydrolase (EC 3.5.1.24, EC 3.5.1.74)
   H2O + taurochenodeoxycholate → chenodeoxycholate + H+ + Taurine  (extracellular space)
   Genes: 411484.7.174.peg

5. Taurocholate hydrolysis by bile salt hydrolase (EC 3.5.1.24)
   H2O + taurocholate → Cholate + H+ + Taurine  (extracellular space)
   Genes: 411484.7.174.peg

Genes: 411484.7.peg.1247, 411484.7.174.peg